chlorosalicylate degradation in an organism or community that the file does not name
Subsystem of GCA_000026225.1 (dienerlab/2026_strain_course), a genome-scale metabolic model of an organism or community that the file does not name. It holds 15 reactions and 8 genes.

- H+ + NADH + Maleylacetate => NAD + 3-Oxoadipate in the cytosol. 3-oxoadipate:NAD+ oxidoreductase (EC 1.3.1.32), encoded by CU928158_2_1428 or CU928158_2_1459 or CU928158_2_1518 or CU928158_2_2914 or CU928158_2_3404 or CU928158_2_382.
- H+ + NADPH + Maleylacetate => NADP + 3-Oxoadipate in the cytosol. 3-oxoadipate:NADP+ oxidoreductase (EC 1.3.1.32), encoded by CU928158_2_1428 or CU928158_2_1459 or CU928158_2_1518 or CU928158_2_2914 or CU928158_2_3404 or CU928158_2_382.
- O2 + 4-Chlorocatechol => 2 H+ + 3-Chloro-cis,cis-muconate in the cytosol. rxn02969 (EC 1.13.11.1), encoded by CU928158_2_1390.
- 2-Chloro-5-oxo-2,5-dihydrofuran-2-acetate <=> H+ + 3-Chloro-cis,cis-muconate in the cytosol. 2-Chloro-2,5-dihydro-5-oxofuran-2-acetate lyase (decyclizing) (EC 5.5.1.7), encoded by CU928158_2_1388.
- 3-Chloro-cis,cis-muconate <=> 4-Carboxymethylenebut-2-en-4-olide + Cl- in the cytosol. rxn06910 (EC 5.5.1.7), encoded by CU928158_2_1388.
- Cl- + trans-2-Chlorodienelactone <=> 2,5-Dichloro-cis,cis-muconate in the cytosol. rxn03693 (EC 5.5.1.7), encoded by CU928158_2_1388.
- 2,3,5-Trichloro-cis,cis-muconate <=> Cl- + 2,5-Dichloro-carboxymethylenebut-2-en-4-olide in the cytosol. 2-chloro-2,5-dihydro-5-oxofuran-2-acetate lyase (EC 5.5.1.7), encoded by CU928158_2_1388.
- 2-Chloro-cis,cis-muconate <=> Cl- + trans-4-Carboxymethylenebut-2-en-4-olide in the cytosol. 2-chloro-2,5-dihydro-5-oxofuran-2-acetate lyase (decyclizing) (EC 5.5.1.7), encoded by CU928158_2_1388.
- Tetrachloro-cis,cis-muconate <=> Cl- + 2,3,5-Trichlorodienelactone in the cytosol. 2,3,5-trichlorodienelactone lyase (decyclizing) (EC 5.5.1.7), encoded by CU928158_2_1388.
- 3,5-Dichloro-2-methylmuconolactone <=> H+ + Cl- + 3-Chloro-2-methyldienelactone in the cytosol. chloromuconate cycloisomerase (EC 5.5.1.7), encoded by CU928158_2_1388.
- 3,5-Dichloro-2-methylmuconate <=> Cl- + 2-Chloro-5-methyl-cis-dienelactone in the cytosol. chloromuconate cycloisomerase (EC 5.5.1.7), encoded by CU928158_2_1388.
- 4-Methylmuconolactone <=> H+ + 3-Methyl-cis,cis-muconate in the cytosol. 4-Methylmuconolactone lyase (decyclizing) (EC 5.5.1.1), encoded by CU928158_2_1388.
- H+ + 2-Fluoro-cis,cis-muconate => 5-Fluoromuconolactone in the cytosol. 5-fluoromuconolactone lyase (decyclizing) (EC 5.5.1.7), encoded by CU928158_2_1388.
- H+ + 3,5-Dichloro-2-methylmuconate <=> 3,5-Dichloro-2-methylmuconolactone in the cytosol. chloromuconate chloromuconate (EC 5.5.1.7), encoded by CU928158_2_1388.
- H+ + NADH + 5-Methylmaleylacetate => NAD + 2-Methyl-3-oxoadipate in the cytosol. maleylacetate reductase (EC 1.3.1.32), encoded by CU928158_2_1428 or CU928158_2_1459 or CU928158_2_1518 or CU928158_2_2914 or CU928158_2_3404 or CU928158_2_382.

Genes: CU928158_2_1428, CU928158_2_1459, CU928158_2_1518, CU928158_2_2914, CU928158_2_3404, CU928158_2_382, CU928158_2_1390, CU928158_2_1388